Model Exported from COBRA Toolbox (hongzhonglu/yeast_GEM_multi_omics_analysis): genome-scale metabolic model of Saccharomyces cerevisiae S288C
File BY4741_Unstressed_1784042189_BY63.xml in the GitHub repository hongzhonglu/yeast_GEM_multi_omics_analysis.

The model has 2815 reactions, 2297 metabolites and 778 genes. Metabolites by compartment: cytoplasm 2297.

Subsystems (reactions, genes):
- Glycerophospholipid metabolism: 302, 23
- Exchange reaction: 273, 0
- Transport [c, e]: 200, 90
- SLIME reaction: 188, 0
- Glycerolipid metabolism: 186, 18
- Transport [c, m]: 107, 24
- Sphingoglycolipid metabolism: 84, 3
- Inositol phosphate metabolism: 81, 17
- Transport [erm, lp]: 78, 0
- Transport [c, erm]: 72, 3
- Purine metabolism: 61, 38
- Transport [ce, erm]: 52, 1
- Transport [c, n]: 49, 0
- Transport [c, v]: 45, 18
- Transport [erm, gm]: 41, 3
- Transport [er, g]: 40, 0
- Transport [erm, vm]: 40, 0
- Pyrimidine metabolism: 38, 28
- Transport [c, lp]: 34, 0
- Steroid biosynthesis: 31, 18
- Transport [c, ce]: 30, 5
- Transport [erm, mm]: 30, 0
- Glycine, serine and threonine metabolism: 27, 22
- Transport [c, er]: 27, 3
- Transport [c, p]: 26, 0
- tRNA metabolism: 25, 26
- Arginine and proline metabolism: 24, 14
- Glycolysis / gluconeogenesis: 24, 41
- Fatty acid biosynthesis: 22, 10
- Cysteine and methionine metabolism: 21, 23
- Terpenoid backbone biosynthesis: 21, 10
- Valine, leucine and isoleucine metabolism: 20, 10
- Fatty acid ester pathway: 19, 22
- Biosynthesis of unsaturated fatty acids: 18, 6
- Phenylalanine, tyrosine and tryptophan biosynthesis: 17, 13
- Complex alcohol metabolism: 16, 14
- Sphingolipid metabolism: 15, 6
- Transport [c, g]: 15, 3
- Nicotinate and nicotinamide metabolism: 14, 18
- Porphyrin and chlorophyll metabolism: 14, 22
- Transport [c, vm]: 14, 1
- Transport [c, mm]: 14, 0
- Alanine, aspartate and glutamate metabolism: 13, 14
- Pentose phosphate pathway: 13, 19
- Histidine metabolism: 12, 9
- Riboflavin metabolism: 12, 13
- Sulfur metabolism: 12, 11
- Tryptophan metabolism: 12, 12
- Oxidative phosphorylation: 12, 55
- Citrate cycle (TCA cycle): 12, 22
- Thiamine metabolism: 12, 7
- One carbon pool by folate: 11, 6
- Glutathione metabolism: 11, 19
- Pyruvate metabolism: 10, 16
- Dipeptidases: 10, 2
- Pantothenate and coa biosynthesis: 9, 10
- Folate biosynthesis: 9, 7
- Arginine biosynthesis: 9, 8
- Tyrosine metabolism: 9, 7
- Alternate carbon metabolism: 9, 2
- Growth: 9, 0
- Starch and sucrose metabolism: 8, 20
- Lysine metabolism: 8, 10
- N-glycan biosynthesis: 8, 17
- Transport [erm, n]: 8, 0
- Transport [vm, gm]: 8, 0
- Transport [vm, ce]: 8, 0
- Vitamin b6 metabolism: 7, 3
- Glyoxylate and dicarboxylate metabolism: 7, 3
- Amino sugar and nucleotide sugar metabolism: 6, 7
- Arachidonic acid metabolism: 6, 1
- Nitrogen metabolism: 6, 2
- Transport [c, gm]: 6, 0
- Transport [m, mm]: 6, 3
- Fructose and mannose metabolism: 5, 5
- Galactose metabolism: 5, 2
- Transport [p, m]: 5, 0
- Butanoate metabolism: 4, 5
- Ubiquinone and other terpenoid-quinone biosynthesis: 4, 2
- Phenylalanine metabolism: 4, 7
- Beta-alanine metabolism: 4, 3
- Transport [erm, er]: 4, 0
- Lipoic acid metabolism: 4, 2
- Biotin metabolism: 3, 2
- C5-branched dibasic acid metabolism: 3, 2
- Pentose and glucuronate interconversions: 3, 0
- Fatty acid degradation: 2, 1
- Cellular response to anaerobic conditions: 2, 1
- Superoxide metabolism: 2, 2
- Ascorbate and aldarate metabolism: 2, 1
- Taurine and hypotaurine metabolism: 2, 0
- Glycosylphosphatidylinositol (gpi)-anchor biosynthesis: 1, 2
- Propanoate metabolism: 1, 0
- Transport [m, v]: 1, 2
- Insect hormone biosynthesis: 1, 1

Biomass reaction biomass pseudoreaction: 55.3 ATP + 55.3 H2O + lipid + protein + carbohydrate + RNA + DNA + cofactor + ion => 55.3 ADP + biomass + 55.3 H+ + 55.3 phosphate